One subsystem of Automatically generated model for Zebrafish-Skin-dko - Zebrafish-Skin-dko (SimonLammmm/ad-pd-retinoid), a genome-scale metabolic model of an organism or community that the file does not name: 29 reactions.
The model file names no subsystems; reactions are grouped by the subsystem or pathway that their identifiers have in BiGG, VMH, KEGG or MetaCyc, so a group may be only a fragment of its pathway.

1. pyruvate:NAD+ 2-oxidoreductase (CoA-acetylating); [mitochondria], EC 2.3.1.12, 1.8.1.4, 1.2.4.1
   Nicotinamide adenine dinucleotide + Coenzyme A + Pyruvate -> Nicotinamide adenine dinucleotide - reduced + CO2 + Acetyl-CoA + H+  (mitochondrial matrix)

2. ATP:D-glucose 6-phosphotransferase [mitochondrial outer membrane], EC 2.7.1.1, 2.7.1.2
   ATP + D-glucose -> ADP + proton + D-Glucose 6-phosphate  (cytoplasm)

3. alpha-D-Glucose 6-phosphate ketol-isomerase [cytosol], EC 5.3.1.9
   D-Glucose 6-phosphate <-> D-Fructose 6-phosphate  (cytoplasm)

4. ATP:D-fructose-6-phosphate 1-phosphotransferase [cytosol], EC 2.7.1.11
   ATP + D-Fructose 6-phosphate -> ADP + D-Fructose 1,6-bisphosphate  (cytoplasm)

5. D-Fructose-1,6-bisphosphate 1-phosphohydrolase [cytosol], EC 3.1.3.11
   H2O + D-Fructose 1,6-bisphosphate -> Phosphate + D-Fructose 6-phosphate  (cytoplasm)

6. D-fructose-1,6-bisphosphate D-glyceraldehyde-3-phosphate-lyase (glycerone-phosphate-forming) [cytosol], EC 4.1.2.13
   Dihydroxyacetone phosphate + Glyceraldehyde 3-phosphate <-> D-Fructose 1,6-bisphosphate  (cytoplasm)

7. GTP:oxaloacetate carboxy-lyase (adding GTP;phosphoenolpyruvate-forming); [cytosol], EC 4.1.1.32
   Oxaloacetate + GTP -> CO2 + GDP + Phosphoenolpyruvate  (cytoplasm)

8. ATP:pyruvate 2-O-phosphotransferase [cytosol], EC 2.7.1.40
   ADP + Phosphoenolpyruvate + proton -> ATP + Pyruvate  (cytoplasm)

9. (S)-Lactate:NAD+ oxidoreductase [cytosol], EC 1.1.1.27
   Nicotinamide adenine dinucleotide + L-Lactate <-> Nicotinamide adenine dinucleotide - reduced + Pyruvate + proton  (cytoplasm)

10. 2-phospho-D-glycerate hydro-lyase (phosphoenolpyruvate-forming) [cytosol], EC 4.2.1.11
   D-Glycerate 2-phosphate <-> H2O + Phosphoenolpyruvate  (cytoplasm)

11. GTP:oxaloacetate carboxy-lyase (adding GTP;phosphoenolpyruvate-forming); [mitochondria], EC 4.1.1.32
   Oxaloacetate + GTP -> CO2 + GDP + Phosphoenolpyruvate  (mitochondrial matrix)

12. Acetaldehyde:NAD+ oxidoreductase [mitochondria], EC 1.2.1.3
   H2O + Nicotinamide adenine dinucleotide + Acetaldehyde -> Nicotinamide adenine dinucleotide - reduced + Acetate + H+  (mitochondrial matrix)

13. ITP:oxaloacetate carboxy-lyase (adding ITP; phosphoenolpyruvate-forming); [mitochondria], EC 4.1.1.32
   Oxaloacetate + ITP -> CO2 + Phosphoenolpyruvate + IDP  (mitochondrial matrix)

14. 2-Phospho-D-glycerate 2,3-phosphomutase [cytosol], EC 5.4.2.1
   D-Glycerate 2-phosphate <-> 3-Phospho-D-glycerate  (cytoplasm)

15. ATP:3-phospho-D-glycerate 1-phosphotransferase [cytosol], EC 2.7.2.3
   ATP + 3-Phospho-D-glycerate <-> ADP + 3-Phospho-D-glyceroyl phosphate  (cytoplasm)

16. D-glyceraldehyde-3-phosphate:NAD+ oxidoreductase (phosphorylating) [cytosol], EC 1.2.1.12
   Nicotinamide adenine dinucleotide + Phosphate + Glyceraldehyde 3-phosphate <-> Nicotinamide adenine dinucleotide - reduced + proton + 3-Phospho-D-glyceroyl phosphate  (cytoplasm)

17. 3-phospho-D-glycerate 1,2-phosphomutase [cytosol], EC 5.4.2.1
   3-Phospho-D-glyceroyl phosphate <-> 2,3-Bisphospho-D-glycerate  (cytoplasm)

18. 2,3-bisphospho-D-glycerate 2-phosphohydrolase [cytosol], EC 3.1.3.13
   H2O + 2,3-Bisphospho-D-glycerate -> Phosphate + 3-Phospho-D-glycerate  (cytoplasm)

19. D-Glucose 1-epimerase [cytosol], EC 5.1.3.3
   D-glucose <-> Beta D-glucose  (cytoplasm)

20. ATP:beta-D-glucose 6-phosphotransferase [mitochondrial outer membrane], EC 2.7.1.1, 2.7.1.2
   ATP + Beta D-glucose -> ADP + Beta D glucose 6 phosphate C6H11O9P  (cytoplasm)

21. beta-D-Glucose 6-phosphate ketol-isomerase [cytosol], EC 5.3.1.9
   Beta D glucose 6 phosphate C6H11O9P <-> Beta-D-Fructose 6-phosphate  (cytoplasm)

22. alpha-D-Glucose 6-phosphate ketol-isomerase [cytosol], EC 5.3.1.9
   Alpha-D-glucose 6 phosphate <-> Beta-D-Fructose 6-phosphate  (cytoplasm)

23. ATP:D-fructose-6-phosphate 1-phosphotransferase [cytosol], EC 2.7.1.11
   ATP + Beta-D-Fructose 6-phosphate -> ADP + Beta-D-Fructose 1,6-bisphosphate  (cytoplasm)

24. beta-D-fructose-1,6-bisphosphate D-glyceraldehyde-3-phosphate-lyase (glycerone-phosphate-forming) [cytosol], EC 4.1.2.13
   Beta-D-Fructose 1,6-bisphosphate <-> Dihydroxyacetone phosphate + Glyceraldehyde 3-phosphate  (cytoplasm)

25. D-glyceraldehyde-3-phosphate aldose-ketose-isomerase [cytosol], EC 5.3.1.1
   Glyceraldehyde 3-phosphate <-> Dihydroxyacetone phosphate  (cytoplasm)

26. ATP:D-fructose-6-phosphate 1-phosphotransferase [plasma membrane], EC 2.7.1.11
   ATP + Beta-D-Fructose 6-phosphate -> ADP + Beta-D-Fructose 1,6-bisphosphate  (cytoplasm)

27. ATP:alpha-D-glucose 6-phosphotransferase [mitochondrial outer membrane], EC 2.7.1.1, 2.7.1.2
   ATP + D-glucose -> ADP + Alpha-D-glucose 6 phosphate  (cytoplasm)

28. pyruvate dehydrogenase E1 component alpha subunit, chloroplast [mitochondria], EC 1.2.4.1
   2-(alpha-Hydroxyethyl)thiamine diphosphate + Lipoamide-E -> Thiamine diphosphate + S-Acetyldihydrolipoamide-E  (mitochondrial matrix)

29. acetyl-CoA:enzyme N6-(dihydrolipoyl)lysine S-acetyltransferase [mitochondria], EC 2.3.1.12
   Coenzyme A + S-Acetyldihydrolipoamide-E -> Acetyl-CoA + Dihydrolipoamide-E  (mitochondrial matrix)

Subsystem: Glycolysis / Gluconeogenesis